iXL608_Methylocystis bryophila (xinlia/GEM_iXL608): Cofactor biosynthesis: Vitamin B12
Organism: Methylocystis bryophila
3 reactions and 3 genes.
The model file names no subsystems; reactions are grouped by the subsystem or pathway that their identifiers have in BiGG, VMH, KEGG or MetaCyc, so a group may be only a fragment of its pathway.

reaction | equation | compartment | EC | gene rule | PMID
Precorrin-8X methylmutase | H+ + Precorrin 8 -> Hydrogenobyrinate | cytosol | 5.4.99.61 | DSM21852_24290 | -
Precorrin-3B synthase | H+ + Nicotinamide adenine dinucleotide - reduced + O2 + Precorrin 3 A -> H2O + Nicotinamide adenine dinucleotide + Precorrin 3B | cytosol | - | DSM21852_24280 | -
Precorrin 5 <=> Precorrin 6X | S-Adenosyl-L-methionine + H2O + Precorrin 5 -> Acetate + S-Adenosyl-L-homocysteine + H+ + Precorrin 6A | cytosol | 2.1.1.152 | DSM21852_17650 | -

Genes: DSM21852_24290, DSM21852_24280, DSM21852_17650